A KEGG organism pathway
Organism: Acinetobacter baumannii 1656-2 (Prokaryotes > Bacteria > other Gammaproteobacteria > Acinetobacter)
The steps and any description are KEGG's general ones. This genome's genes are matched to them by orthology.

## Reaction sequence 1
Step 1: Pyruvate => (S)-2-Acetolactate. (S)-2-Acetolactate + CO2 <=> 2 Pyruvate (R00226, EC 2.2.1.6). Catalysed by acetolactate synthase I/II/III large subunit: ABK1_0585, ABK1_0943; acetolactate synthase I/III small subunit: ABK1_0586.
Step 2: (S)-2-Acetolactate <=> 3-Hydroxy-3-methyl-2-oxobutanoic acid (R05071, EC 1.1.1.86). Catalysed by ketol-acid reductoisomerase: ABK1_0587.
Step 3: 3-Hydroxy-3-methyl-2-oxobutanoic acid => (R)-2,3-Dihydroxy-3-methylbutanoate. (R)-2,3-Dihydroxy-3-methylbutanoate + NADP+ <=> 3-Hydroxy-3-methyl-2-oxobutanoic acid + NADPH + H+ (R04440, EC 1.1.1.86). Catalysed by ketol-acid reductoisomerase: ABK1_0587.
Alternative to steps 2-3: (S)-2-Acetolactate => (R)-2,3-Dihydroxy-3-methylbutanoate. (R)-2,3-Dihydroxy-3-methylbutanoate + NADP+ <=> (S)-2-Acetolactate + NADPH + H+ (R04439, EC 1.1.1.86). Catalysed by ketol-acid reductoisomerase: ABK1_0587.
Step 4: (R)-2,3-Dihydroxy-3-methylbutanoate => 3-Methyl-2-oxobutanoic acid. (R)-2,3-Dihydroxy-3-methylbutanoate <=> 3-Methyl-2-oxobutanoic acid + H2O (R04441, EC 4.2.1.9). Catalysed by dihydroxy-acid dehydratase: ABK1_3708.
Step 5: 3-Methyl-2-oxobutanoic acid <=> L-Valine. L-Valine + 2-Oxoglutarate <=> 3-Methyl-2-oxobutanoic acid + L-Glutamate (R01214, EC 2.6.1.42). Catalysed by branched-chain amino acid aminotransferase: ABK1_3208.
Step 6: New starting compound: 2-Oxobutanoate => (S)-2-Aceto-2-hydroxybutanoate. Pyruvate + 2-Oxobutanoate <=> (S)-2-Aceto-2-hydroxybutanoate + CO2 (R08648, EC 2.2.1.6). Catalysed by acetolactate synthase I/II/III large subunit: ABK1_0585, ABK1_0943; acetolactate synthase I/III small subunit: ABK1_0586.
Step 7: (S)-2-Aceto-2-hydroxybutanoate <=> (R)-3-Hydroxy-3-methyl-2-oxopentanoate (R05069, EC 1.1.1.86). Catalysed by ketol-acid reductoisomerase: ABK1_0587.
Step 8: (R)-3-Hydroxy-3-methyl-2-oxopentanoate => (R)-2,3-Dihydroxy-3-methylpentanoate. (R)-2,3-Dihydroxy-3-methylpentanoate + NADP+ <=> (R)-3-Hydroxy-3-methyl-2-oxopentanoate + NADPH + H+ (R05068, EC 1.1.1.86). Catalysed by ketol-acid reductoisomerase: ABK1_0587.
Step 9: (R)-2,3-Dihydroxy-3-methylpentanoate => (S)-3-Methyl-2-oxopentanoic acid. (R)-2,3-Dihydroxy-3-methylpentanoate <=> (S)-3-Methyl-2-oxopentanoic acid + H2O (R05070, EC 4.2.1.9). Catalysed by dihydroxy-acid dehydratase: ABK1_3708.
Step 10: (S)-3-Methyl-2-oxopentanoic acid <=> L-Isoleucine. L-Isoleucine + 2-Oxoglutarate <=> (S)-3-Methyl-2-oxopentanoic acid + L-Glutamate (R02199, EC 2.6.1.42). Catalysed by branched-chain amino acid aminotransferase: ABK1_3208.

## Reaction sequence 2
Step 1: L-Aspartate => 4-Phospho-L-aspartate. ATP + L-Aspartate <=> ADP + 4-Phospho-L-aspartate (R00480, EC 2.7.2.4). Catalysed by aspartate kinase: ABK1_1608.
Step 2: 4-Phospho-L-aspartate => L-Aspartate 4-semialdehyde. L-Aspartate 4-semialdehyde + Orthophosphate + NADP+ <=> 4-Phospho-L-aspartate + NADPH + H+ (R02291, EC 1.2.1.11). Catalysed by aspartate-semialdehyde dehydrogenase: ABK1_0469.
Step 3: L-Aspartate 4-semialdehyde => (2S,4S)-4-Hydroxy-2,3,4,5-tetrahydrodipicolinate. L-Aspartate 4-semialdehyde + Pyruvate <=> (2S,4S)-4-Hydroxy-2,3,4,5-tetrahydrodipicolinate + H2O (R10147, EC 4.3.3.7). Catalysed by 4-hydroxy-tetrahydrodipicolinate synthase: ABK1_0230, ABK1_0904, ABK1_3672.
Step 4: (2S,4S)-4-Hydroxy-2,3,4,5-tetrahydrodipicolinate => 2,3,4,5-Tetrahydrodipicolinate. 2,3,4,5-Tetrahydrodipicolinate + NAD+ + H2O <=> (2S,4S)-4-Hydroxy-2,3,4,5-tetrahydrodipicolinate + NADH + H+ (R04198, EC 1.17.1.8). Catalysed by 4-hydroxy-tetrahydrodipicolinate reductase: ABK1_3695. Alternatively: 2,3,4,5-Tetrahydrodipicolinate + NADP+ + H2O <=> (2S,4S)-4-Hydroxy-2,3,4,5-tetrahydrodipicolinate + NADPH + H+ (R04199, EC 1.17.1.8). Catalysed by 4-hydroxy-tetrahydrodipicolinate reductase: ABK1_3695.
Step 5: 2,3,4,5-Tetrahydrodipicolinate => N-Succinyl-2-L-amino-6-oxoheptanedioate. Succinyl-CoA + 2,3,4,5-Tetrahydrodipicolinate + H2O <=> CoA + N-Succinyl-2-L-amino-6-oxoheptanedioate (R04365, EC 2.3.1.117). Catalysed by 2,3,4,5-tetrahydropyridine-2,6-dicarboxylate N-succinyltransferase: ABK1_2868.
Step 6: N-Succinyl-2-L-amino-6-oxoheptanedioate => N-Succinyl-LL-2,6-diaminoheptanedioate. N-Succinyl-LL-2,6-diaminoheptanedioate + 2-Oxoglutarate <=> N-Succinyl-2-L-amino-6-oxoheptanedioate + L-Glutamate (R04475, EC 2.6.1.17). Catalysed by acetylornithine/N-succinyldiaminopimelate aminotransferase: ABK1_2517; N-succinyldiaminopimelate aminotransferase: ABK1_1966.
Step 7: N-Succinyl-LL-2,6-diaminoheptanedioate => LL-2,6-Diaminoheptanedioate. N-Succinyl-LL-2,6-diaminoheptanedioate + H2O <=> Succinate + LL-2,6-Diaminoheptanedioate (R02734, EC 3.5.1.18). Catalysed by succinyl-diaminopimelate desuccinylase: ABK1_3109.
Step 8: LL-2,6-Diaminoheptanedioate <=> meso-2,6-Diaminoheptanedioate (R02735, EC 5.1.1.7). Catalysed by diaminopimelate epimerase: ABK1_2928.
Step 9: meso-2,6-Diaminoheptanedioate => L-Lysine. meso-2,6-Diaminoheptanedioate <=> L-Lysine + CO2 (R00451, EC 4.1.1.20). Catalysed by diaminopimelate decarboxylase: ABK1_2929.

## Reaction sequence 3
Step 1: Phosphoenolpyruvate + D-Erythrose 4-phosphate => 2-Dehydro-3-deoxy-D-arabino-heptonate 7-phosphate. Phosphoenolpyruvate + D-Erythrose 4-phosphate + H2O <=> 2-Dehydro-3-deoxy-D-arabino-heptonate 7-phosphate + Orthophosphate (R01826, EC 2.5.1.54). Catalysed by 3-deoxy-7-phosphoheptulonate synthase: ABK1_2150, ABK1_2485.
Step 2: 2-Dehydro-3-deoxy-D-arabino-heptonate 7-phosphate => 3-Dehydroquinate. 2-Dehydro-3-deoxy-D-arabino-heptonate 7-phosphate <=> 3-Dehydroquinate + Orthophosphate (R03083, EC 4.2.3.4). Catalysed by 3-dehydroquinate synthase: ABK1_3439.
Step 3: 3-Dehydroquinate => 3-Dehydroshikimate. 3-Dehydroquinate <=> 3-Dehydroshikimate + H2O (R03084, EC 4.2.1.10). Catalysed by 3-dehydroquinate dehydratase I: ABK1_2461; 3-dehydroquinate dehydratase II: ABK1_2599.
Step 4: 3-Dehydroshikimate => Shikimate. Shikimate + NADP+ <=> 3-Dehydroshikimate + NADPH + H+ (R02413, EC 1.1.1.25). Catalysed by shikimate dehydrogenase: ABK1_3358.
Step 5: Shikimate => Shikimate 3-phosphate. ATP + Shikimate <=> ADP + Shikimate 3-phosphate (R02412, EC 2.7.1.71). Catalysed by shikimate kinase: ABK1_3440.
Step 6: Shikimate 3-phosphate => 5-O-(1-Carboxyvinyl)-3-phosphoshikimate. Phosphoenolpyruvate + Shikimate 3-phosphate <=> Orthophosphate + 5-O-(1-Carboxyvinyl)-3-phosphoshikimate (R03460, EC 2.5.1.19). Catalysed by cyclohexadieny/prephenate dehydrogenase / 3-phosphoshikimate 1-carboxyvinyltransferase: ABK1_1213.
Step 7: 5-O-(1-Carboxyvinyl)-3-phosphoshikimate => Chorismate. 5-O-(1-Carboxyvinyl)-3-phosphoshikimate <=> Chorismate + Orthophosphate (R01714, EC 4.2.3.5). Catalysed by chorismate synthase: ABK1_2189.

## Reaction sequence 4 (genes listed for only part of it)
Step 1: 5-Phospho-alpha-D-ribose 1-diphosphate => 1-(5-Phospho-D-ribosyl)-ATP. 1-(5-Phospho-D-ribosyl)-ATP + Diphosphate <=> ATP + 5-Phospho-alpha-D-ribose 1-diphosphate (R01071, EC 2.4.2.17). Catalysed by ATP phosphoribosyltransferase: ABK1_0668; ATP phosphoribosyltransferase regulatory subunit: ABK1_1611.
Step 2: 1-(5-Phospho-D-ribosyl)-ATP => Phosphoribosyl-AMP. 1-(5-Phospho-D-ribosyl)-ATP + H2O <=> Phosphoribosyl-AMP + Diphosphate (R04035, EC 3.6.1.31). Catalysed by phosphoribosyl-AMP cyclohydrolase / phosphoribosyl-ATP pyrophosphohydrolase: ABK1_0387.
Step 3: Phosphoribosyl-AMP => 5-(5-Phospho-D-ribosylaminoformimino)-1-(5-phosphoribosyl)-imidazole-4-carboxamide. Phosphoribosyl-AMP + H2O <=> 5-(5-Phospho-D-ribosylaminoformimino)-1-(5-phosphoribosyl)-imidazole-4-carboxamide (R04037, EC 3.5.4.19). Catalysed by phosphoribosyl-AMP cyclohydrolase / phosphoribosyl-ATP pyrophosphohydrolase: ABK1_0387.
Step 4: 5-(5-Phospho-D-ribosylaminoformimino)-1-(5-phosphoribosyl)-imidazole-4-carboxamide <=> N-(5'-Phospho-D-1'-ribulosylformimino)-5-amino-1-(5''-phospho-D-ribosyl)-4-imidazolecarboxamide (R04640, EC 5.3.1.16). Catalysed by phosphoribosylformimino-5-aminoimidazole carboxamide ribotide isomerase: ABK1_3484.
Step 5: N-(5'-Phospho-D-1'-ribulosylformimino)-5-amino-1-(5''-phospho-D-ribosyl)-4-imidazolecarboxamide => D-erythro-1-(Imidazol-4-yl)glycerol 3-phosphate. N-(5'-Phospho-D-1'-ribulosylformimino)-5-amino-1-(5''-phospho-D-ribosyl)-4-imidazolecarboxamide + L-Glutamine <=> D-erythro-1-(Imidazol-4-yl)glycerol 3-phosphate + 1-(5'-Phosphoribosyl)-5-amino-4-imidazolecarboxamide + L-Glutamate (R04558, EC 4.3.2.10). Catalysed by imidazole glycerol-phosphate synthase subunit HisF: ABK1_3490; imidazole glycerol-phosphate synthase subunit HisH: ABK1_3481.
Step 6: D-erythro-1-(Imidazol-4-yl)glycerol 3-phosphate => 3-(Imidazol-4-yl)-2-oxopropyl phosphate. D-erythro-1-(Imidazol-4-yl)glycerol 3-phosphate <=> 3-(Imidazol-4-yl)-2-oxopropyl phosphate + H2O (R03457, EC 4.2.1.19). Catalysed by imidazoleglycerol-phosphate dehydratase: ABK1_3480.
Step 7: 3-(Imidazol-4-yl)-2-oxopropyl phosphate => L-Histidinol phosphate. L-Histidinol phosphate + 2-Oxoglutarate <=> 3-(Imidazol-4-yl)-2-oxopropyl phosphate + L-Glutamate (R03243, EC 2.6.1.9). Catalysed by histidinol-phosphate aminotransferase: ABK1_0670.
Step 8: L-Histidinol phosphate => L-Histidinol. Reaction R03013. No gene is listed for this step.
Step 9: L-Histidinol => L-Histidinal. L-Histidinol + NAD+ <=> L-Histidinal + NADH + H+ (R03012, EC 1.1.1.23). Catalysed by histidinol dehydrogenase: ABK1_0669.
Step 10: L-Histidinal => L-Histidine. L-Histidinal + H2O + NAD+ <=> L-Histidine + NADH + H+ (R01163, EC 1.1.1.23). Catalysed by histidinol dehydrogenase: ABK1_0669.

## Reaction sequence 5
Step 1: Chorismate => Anthranilate. Chorismate + Ammonia <=> Anthranilate + Pyruvate + H2O (R00985, EC 4.1.3.27). Catalysed by anthranilate synthase component I: ABK1_0322; anthranilate synthase component II: ABK1_2669. Alternatively: Chorismate + L-Glutamine <=> Anthranilate + Pyruvate + L-Glutamate (R00986, EC 4.1.3.27). Catalysed by anthranilate synthase component I: ABK1_0322; anthranilate synthase component II: ABK1_2669.
Step 2: Anthranilate => N-(5-Phospho-D-ribosyl)anthranilate. N-(5-Phospho-D-ribosyl)anthranilate + Diphosphate <=> Anthranilate + 5-Phospho-alpha-D-ribose 1-diphosphate (R01073, EC 2.4.2.18). Catalysed by anthranilate phosphoribosyltransferase: ABK1_2672.
Step 3: N-(5-Phospho-D-ribosyl)anthranilate <=> 1-(2-Carboxyphenylamino)-1-deoxy-D-ribulose 5-phosphate (R03509, EC 5.3.1.24). Catalysed by phosphoribosylanthranilate isomerase: ABK1_3176.
Step 4: 1-(2-Carboxyphenylamino)-1-deoxy-D-ribulose 5-phosphate => Indoleglycerol phosphate. 1-(2-Carboxyphenylamino)-1-deoxy-D-ribulose 5-phosphate <=> Indoleglycerol phosphate + CO2 + H2O (R03508, EC 4.1.1.48). Catalysed by indole-3-glycerol phosphate synthase: ABK1_2673.
Step 5: Indoleglycerol phosphate => L-Tryptophan. L-Serine + Indoleglycerol phosphate <=> L-Tryptophan + D-Glyceraldehyde 3-phosphate + H2O (R02722, EC 4.2.1.20). Catalysed by tryptophan synthase alpha chain: ABK1_3170; tryptophan synthase beta chain: ABK1_2187, ABK1_3175.

## Reaction sequence 6
Step 1: L-Aspartate => 4-Phospho-L-aspartate. Reaction R00480 (ABK1_1608), as in step 1 of reaction sequence 2.
Step 2: 4-Phospho-L-aspartate => L-Aspartate 4-semialdehyde. Reaction R02291 (ABK1_0469), as in step 2 of reaction sequence 2.
Step 3: L-Aspartate 4-semialdehyde => L-Homoserine. L-Homoserine + NAD+ <=> L-Aspartate 4-semialdehyde + NADH + H+ (R01773, EC 1.1.1.3). Catalysed by homoserine dehydrogenase: ABK1_0289, ABK1_2205. Alternatively: L-Homoserine + NADP+ <=> L-Aspartate 4-semialdehyde + NADPH + H+ (R01775, EC 1.1.1.3). Catalysed by homoserine dehydrogenase: ABK1_0289, ABK1_2205.
Step 4: L-Homoserine => O-Phospho-L-homoserine. ATP + L-Homoserine <=> ADP + O-Phospho-L-homoserine (R01771, EC 2.7.1.39). Catalysed by phosphoserine / homoserine phosphotransferase: ABK1_3076; homoserine kinase type II: ABK1_3489.
Step 5: O-Phospho-L-homoserine => L-Threonine. O-Phospho-L-homoserine + H2O <=> L-Threonine + Orthophosphate (R01466, EC 4.2.3.1). Catalysed by threonine synthase: ABK1_0288.

## Reaction sequence 7
Step 1: L-Glutamate => N-Acetyl-L-glutamate. Acetyl-CoA + L-Glutamate <=> CoA + N-Acetyl-L-glutamate (R00259, EC 2.3.1.1). Catalysed by glutamate N-acetyltransferase / amino-acid N-acetyltransferase: ABK1_0694; amino-acid N-acetyltransferase: ABK1_0062.
Step 2: N-Acetyl-L-glutamate => N-Acetyl-L-glutamate 5-phosphate. ATP + N-Acetyl-L-glutamate <=> ADP + N-Acetyl-L-glutamate 5-phosphate (R02649, EC 2.7.2.8). Catalysed by acetylglutamate kinase: ABK1_0876.
Step 3: N-Acetyl-L-glutamate 5-phosphate => N-Acetyl-L-glutamate 5-semialdehyde. N-Acetyl-L-glutamate 5-semialdehyde + Orthophosphate + NADP+ <=> N-Acetyl-L-glutamate 5-phosphate + NADPH + H+ (R03443, EC 1.2.1.38). Catalysed by N-acetyl-gamma-glutamyl-phosphate reductase: ABK1_2490.
Step 4: N-Acetyl-L-glutamate 5-semialdehyde => N-Acetylornithine. N-Acetylornithine + 2-Oxoglutarate <=> N-Acetyl-L-glutamate 5-semialdehyde + L-Glutamate (R02283, EC 2.6.1.11). Catalysed by acetylornithine/N-succinyldiaminopimelate aminotransferase: ABK1_2517.
Step 5: N-Acetylornithine => L-Ornithine. N-Acetylornithine + L-Glutamate <=> L-Ornithine + N-Acetyl-L-glutamate (R02282, EC 2.3.1.35). Catalysed by glutamate N-acetyltransferase / amino-acid N-acetyltransferase: ABK1_0694.

## Reaction sequence 8
Step 1: D-Fructose 6-phosphate + D-Glyceraldehyde 3-phosphate <=> D-Erythrose 4-phosphate + D-Xylulose 5-phosphate (R01067, EC 2.2.1.1). Catalysed by transketolase: ABK1_0955, ABK1_0956, ABK1_2025.
Step 2: D-Erythrose 4-phosphate + D-Fructose 6-phosphate <=> Sedoheptulose 7-phosphate + D-Glyceraldehyde 3-phosphate. Sedoheptulose 7-phosphate + D-Glyceraldehyde 3-phosphate <=> D-Erythrose 4-phosphate + D-Fructose 6-phosphate (R08575, EC 2.2.1.2). Catalysed by transaldolase: ABK1_1476.
Step 3: Sedoheptulose 7-phosphate + D-Glyceraldehyde 3-phosphate <=> D-Ribose 5-phosphate + D-Xylulose 5-phosphate (R01641, EC 2.2.1.1). Catalysed by transketolase: ABK1_0955, ABK1_0956, ABK1_2025.
Step 4: D-Xylulose 5-phosphate <=> D-Ribulose 5-phosphate. D-Ribulose 5-phosphate <=> D-Xylulose 5-phosphate (R01529, EC 5.1.3.1). Catalysed by ribulose-phosphate 3-epimerase: ABK1_0686.
Step 5: D-Ribulose 5-phosphate <=> D-Ribose 5-phosphate. D-Ribose 5-phosphate <=> D-Ribulose 5-phosphate (R01056, EC 5.3.1.6). Catalysed by ribose 5-phosphate isomerase A: ABK1_2493.

## Reaction sequence 9
Step 1: 3-Phospho-D-glycerate <=> 3-Phosphonooxypyruvate. 3-Phospho-D-glycerate + NAD+ <=> 3-Phosphonooxypyruvate + NADH + H+ (R01513, EC 1.1.1.95). Catalysed by D-3-phosphoglycerate dehydrogenase / 2-oxoglutarate reductase: ABK1_2356, ABK1_3401.
Step 2: 3-Phosphonooxypyruvate <=> O-Phospho-L-serine. O-Phospho-L-serine + 2-Oxoglutarate <=> 3-Phosphonooxypyruvate + L-Glutamate (R04173, EC 2.6.1.52). Catalysed by phosphoserine aminotransferase: ABK1_2913.
Step 3: O-Phospho-L-serine => L-Serine. O-Phospho-L-serine + H2O <=> L-Serine + Orthophosphate (R00582, EC 3.1.3.3). Catalysed by phosphoserine phosphatase: ABK1_3639; phosphoserine / homoserine phosphotransferase: ABK1_3076.

## Reaction sequence 10
Step 1: Chorismate <=> Prephenate (R01715, EC 5.4.99.5). Catalysed by chorismate mutase: ABK1_1450; chorismate mutase / prephenate dehydratase: ABK1_1212.
Step 2: Prephenate => Phenylpyruvate. Prephenate <=> Phenylpyruvate + H2O + CO2 (R01373, EC 4.2.1.51). Catalysed by chorismate mutase / prephenate dehydratase: ABK1_1212.
Step 3: Phenylpyruvate => L-Phenylalanine. L-Phenylalanine + 2-Oxoglutarate <=> Phenylpyruvate + L-Glutamate (R00694, EC 2.6.1.1, 2.6.1.57, 2.6.1.9). Catalysed by aspartate aminotransferase: ABK1_2840; histidinol-phosphate aminotransferase: ABK1_0670; aromatic-amino-acid transaminase: ABK1_0109.

## Reaction sequence 11
Step 1: Chorismate => Prephenate. Reaction R01715 (ABK1_1450, ABK1_1212), as in step 1 of reaction sequence 10.
Step 2: Prephenate => L-Arogenate. Oxaloacetate + L-Arogenate <=> L-Aspartate + Prephenate (R01731, EC 2.6.1.57). Catalysed by aromatic-amino-acid transaminase: ABK1_0109.
Step 3: L-Arogenate => L-Tyrosine. L-Arogenate + NAD+ <=> L-Tyrosine + CO2 + NADH + H+ (R00732, EC 1.3.1.43). Catalysed by cyclohexadieny/prephenate dehydrogenase / 3-phosphoshikimate 1-carboxyvinyltransferase: ABK1_1213.

## Reaction sequence 12
Step 1: Oxaloacetate + Acetyl-CoA => Citrate. Citrate + CoA <=> Acetyl-CoA + H2O + Oxaloacetate (R00351, EC 2.3.3.1, 2.3.3.5). Catalysed by citrate synthase: ABK1_3014; 2-methylcitrate synthase: ABK1_0113.
Step 2: Citrate => Isocitrate. Citrate <=> cis-Aconitate + H2O (R01325, EC 4.2.1.3). Catalysed by aconitate hydratase: ABK1_0597; aconitate hydratase 2 / 2-methylisocitrate dehydratase: ABK1_1410. Then: Isocitrate <=> cis-Aconitate + H2O (R01900, EC 4.2.1.3). Catalysed by aconitate hydratase: ABK1_0597; aconitate hydratase 2 / 2-methylisocitrate dehydratase: ABK1_1410. Alternatively: Citrate <=> Isocitrate (R01324, EC 4.2.1.3). Catalysed by aconitate hydratase: ABK1_0597; aconitate hydratase 2 / 2-methylisocitrate dehydratase: ABK1_1410.
Step 3: Isocitrate => 2-Oxoglutarate. Isocitrate + NADP+ <=> Oxalosuccinate + NADPH + H+ (R01899, EC 1.1.1.42). Catalysed by isocitrate dehydrogenase: ABK1_2807, ABK1_2809. Then: Oxalosuccinate <=> 2-Oxoglutarate + CO2 (R00268, EC 1.1.1.42). Catalysed by isocitrate dehydrogenase: ABK1_2807, ABK1_2809. Alternatively: Isocitrate + NADP+ <=> 2-Oxoglutarate + CO2 + NADPH + H+ (R00267, EC 1.1.1.42). Catalysed by isocitrate dehydrogenase: ABK1_2807, ABK1_2809.

## Reaction sequence 13
Step 1: L-Glutamate => L-Glutamyl 5-phosphate. ATP + L-Glutamate <=> ADP + L-Glutamyl 5-phosphate (R00239, EC 2.7.2.11). Catalysed by glutamate 5-kinase: ABK1_2827.
Step 2: L-Glutamyl 5-phosphate => L-Glutamate 5-semialdehyde. L-Glutamate 5-semialdehyde + Orthophosphate + NADP+ <=> L-Glutamyl 5-phosphate + NADPH + H+ (R03313, EC 1.2.1.41). Catalysed by glutamate-5-semialdehyde dehydrogenase: ABK1_0531.
Step 3: L-Glutamate 5-semialdehyde => (S)-1-Pyrroline-5-carboxylate. L-Glutamate 5-semialdehyde <=> (S)-1-Pyrroline-5-carboxylate + H2O (R03314). Non-enzymatic.
Step 4: (S)-1-Pyrroline-5-carboxylate => L-Proline. L-Proline + NADP+ <=> (S)-1-Pyrroline-5-carboxylate + NADPH + H+ (R01251, EC 1.5.1.2). Catalysed by pyrroline-5-carboxylate reductase: ABK1_0650, ABK1_1665.

## Reaction sequence 14
Step 1: Carbamoyl phosphate + L-Ornithine => L-Citrulline. Carbamoyl phosphate + L-Ornithine <=> Orthophosphate + L-Citrulline (R01398, EC 2.1.3.3). Catalysed by ornithine carbamoyltransferase: ABK1_2569.
Step 2: L-Citrulline + L-Aspartate => N-(L-Arginino)succinate. ATP + L-Citrulline + L-Aspartate <=> AMP + Diphosphate + N-(L-Arginino)succinate (R01954, EC 6.3.4.5). Catalysed by argininosuccinate synthase: ABK1_1125.
Step 3: N-(L-Arginino)succinate => L-Arginine + Fumarate. N-(L-Arginino)succinate <=> Fumarate + L-Arginine (R01086, EC 4.3.2.1). Catalysed by argininosuccinate lyase: ABK1_0308.

## Reaction sequence 15
Step 1: L-Serine => O-Acetyl-L-serine. L-Serine + Acetyl-CoA <=> O-Acetyl-L-serine + CoA (R00586, EC 2.3.1.30). Catalysed by serine O-acetyltransferase: ABK1_1899, ABK1_1956.
Step 2: O-Acetyl-L-serine + Hydrogen sulfide => L-Cysteine. O-Acetyl-L-serine + Hydrogen sulfide <=> L-Cysteine + Acetate (R00897, EC 2.5.1.47). Catalysed by cysteine synthase: ABK1_0205.

## Reaction sequence 16 (genes listed for only part of it)
Step 1: L-Aspartate => 4-Phospho-L-aspartate. Reaction R00480 (ABK1_1608), as in step 1 of reaction sequence 2.
Step 2: 4-Phospho-L-aspartate => L-Aspartate 4-semialdehyde. Reaction R02291 (ABK1_0469), as in step 2 of reaction sequence 2.
Step 3: L-Aspartate 4-semialdehyde => L-Homoserine. Reaction R01773 (ABK1_0289, ABK1_2205), as in step 3 of reaction sequence 6. Alternatively: Reaction R01775 (ABK1_0289, ABK1_2205), as in step 3 of reaction sequence 6.
Step 4: L-Homoserine => O-Succinyl-L-homoserine. Succinyl-CoA + L-Homoserine <=> CoA + O-Succinyl-L-homoserine (R01777, EC 2.3.1.46). Catalysed by homoserine O-acetyltransferase/O-succinyltransferase: ABK1_0514.
Step 5: O-Succinyl-L-homoserine => L-Cystathionine. Reaction R03260. No gene is listed for this step.
Step 6: From the product of step 3: L-Homoserine => O-Phospho-L-homoserine. Reaction R01771 (ABK1_3076, ABK1_3489), as in step 4 of reaction sequence 6.
Step 7: O-Phospho-L-homoserine => L-Cystathionine. Reaction R13363. No gene is listed for this step.
Step 8: L-Cystathionine => L-Homocysteine. L-Cystathionine + H2O <=> L-Homocysteine + Ammonia + Pyruvate (R01286, EC 4.4.1.13). Catalysed by cysteine-S-conjugate beta-lyase: ABK1_3331.
Step 9: L-Homocysteine => L-Methionine. 5-Methyltetrahydrofolate + L-Homocysteine <=> Tetrahydrofolate + L-Methionine (R00946, EC 2.1.1.13). Catalysed by 5-methyltetrahydrofolate--homocysteine methyltransferase: ABK1_0957. Alternatively: 5-Methyltetrahydropteroyltri-L-glutamate + L-Homocysteine <=> Tetrahydropteroyltri-L-glutamate + L-Methionine (R04405, EC 2.1.1.14). Catalysed by 5-methyltetrahydropteroyltriglutamate--homocysteine methyltransferase: ABK1_0715.

## Reaction sequence 17 (genes listed for only part of it)
Step 1: Glycerone phosphate <=> D-Glyceraldehyde 3-phosphate. D-Glyceraldehyde 3-phosphate <=> Glycerone phosphate (R01015, EC 5.3.1.1). Catalysed by triosephosphate isomerase (TIM): ABK1_0373.
Step 2: D-Glyceraldehyde 3-phosphate <=> 3-Phospho-D-glyceroyl phosphate. D-Glyceraldehyde 3-phosphate + Orthophosphate + NAD+ <=> 3-Phospho-D-glyceroyl phosphate + NADH + H+ (R01061, EC 1.2.1.12). Catalysed by glyceraldehyde 3-phosphate dehydrogenase (phosphorylating): ABK1_1610, ABK1_2833.
Step 3: 3-Phospho-D-glyceroyl phosphate <=> 3-Phospho-D-glycerate. ATP + 3-Phospho-D-glycerate <=> ADP + 3-Phospho-D-glyceroyl phosphate (R01512, EC 2.7.2.3). Catalysed by phosphoglycerate kinase: ABK1_2049.
Step 4: 3-Phospho-D-glycerate <=> 2-Phospho-D-glycerate. 2-Phospho-D-glycerate <=> 3-Phospho-D-glycerate (R01518, EC 5.4.2.12). Catalysed by 2,3-bisphosphoglycerate-independent phosphoglycerate mutase: ABK1_0282.
Step 5: 2-Phospho-D-glycerate <=> Phosphoenolpyruvate. 2-Phospho-D-glycerate <=> Phosphoenolpyruvate + H2O (R00658, EC 4.2.1.11). Catalysed by enolase 1/2/3: ABK1_2474.
Step 6: Phosphoenolpyruvate => Pyruvate. Reaction R00200. No gene is listed for this step.

## Reaction sequence 18
Step 1: Chorismate => Prephenate. Reaction R01715 (ABK1_1450, ABK1_1212), as in step 1 of reaction sequence 10.
Step 2: Prephenate => 3-(4-Hydroxyphenyl)pyruvate. Prephenate + NAD+ <=> 3-(4-Hydroxyphenyl)pyruvate + CO2 + NADH + H+ (R01728, EC 1.3.1.12). Catalysed by cyclohexadieny/prephenate dehydrogenase / 3-phosphoshikimate 1-carboxyvinyltransferase: ABK1_1213.
Step 3: 3-(4-Hydroxyphenyl)pyruvate => L-Tyrosine. L-Tyrosine + 2-Oxoglutarate <=> 3-(4-Hydroxyphenyl)pyruvate + L-Glutamate (R00734, EC 2.6.1.1, 2.6.1.57, 2.6.1.9). Catalysed by aspartate aminotransferase: ABK1_2840; histidinol-phosphate aminotransferase: ABK1_0670; aromatic-amino-acid transaminase: ABK1_0109.

## Reaction sequence 19 (genes listed for only part of it)
Step 1: Pyruvate => (R)-2-Methylmalate. Reaction R07399. No gene is listed for this step.
Step 2: (R)-2-Methylmalate => 2-Methylmaleate. (R)-2-Methylmalate <=> 2-Methylmaleate + H2O (R03896, EC 4.2.1.35). Catalysed by 3-isopropylmalate/(R)-2-methylmalate dehydratase large subunit: ABK1_0457; 3-isopropylmalate/(R)-2-methylmalate dehydratase small subunit: ABK1_0458.
Step 3: 2-Methylmaleate => D-erythro-3-Methylmalate. 2-Methylmaleate + H2O <=> D-erythro-3-Methylmalate (R03898, EC 4.2.1.35). Catalysed by 3-isopropylmalate/(R)-2-methylmalate dehydratase large subunit: ABK1_0457; 3-isopropylmalate/(R)-2-methylmalate dehydratase small subunit: ABK1_0458.
Step 4: D-erythro-3-Methylmalate => 2-Oxobutanoate. 2-Oxobutanoate + CO2 + NADH + H+ <=> D-erythro-3-Methylmalate + NAD+ (R00994, EC 1.1.1.85). Catalysed by 3-isopropylmalate dehydrogenase: ABK1_0460.

## Further reactions
L-Threonine => 2-Oxobutanoate. L-Threonine <=> 2-Oxobutanoate + Ammonia (R00996, EC 4.3.1.19). Catalysed by threonine dehydratase: ABK1_2494, ABK1_3094.
L-Methionine => S-Adenosyl-L-methionine. Orthophosphate + Diphosphate + S-Adenosyl-L-methionine <=> ATP + L-Methionine + H2O (R00177, EC 2.5.1.6). Catalysed by S-adenosylmethionine synthetase: ABK1_2024.
S-Adenosyl-L-homocysteine => S-Ribosyl-L-homocysteine. S-Adenosyl-L-homocysteine + H2O <=> S-Ribosyl-L-homocysteine + Adenine (R00194, EC 3.2.2.9). Catalysed by adenosylhomocysteine nucleosidase: ABK1_0055, ABK1_0779.
D-Fructose 1,6-bisphosphate <=> D-Glyceraldehyde 3-phosphate. D-Fructose 1,6-bisphosphate <=> Glycerone phosphate + D-Glyceraldehyde 3-phosphate (R01068, EC 4.1.2.13). Catalysed by fructose-bisphosphate aldolase, class II: ABK1_2051.
L-Arogenate => L-Phenylalanine. L-Arogenate <=> L-Phenylalanine + H2O + CO2 (R00691, EC 4.2.1.51). Catalysed by chorismate mutase / prephenate dehydratase: ABK1_1212.
D-Ribose 5-phosphate => 5-Phospho-alpha-D-ribose 1-diphosphate. ATP + D-Ribose 5-phosphate <=> AMP + 5-Phospho-alpha-D-ribose 1-diphosphate (R01049, EC 2.7.6.1). Catalysed by ribose-phosphate pyrophosphokinase: ABK1_0826, ABK1_2330.
L-Aspartate 4-semialdehyde => L-2,4-Diaminobutanoate. L-Glutamate + L-Aspartate 4-semialdehyde <=> 2-Oxoglutarate + L-2,4-Diaminobutanoate (R06977, EC 2.6.1.76). Catalysed by diaminobutyrate-2-oxoglutarate transaminase: ABK1_2783.
3-Methyl-2-oxobutanoic acid => alpha-Isopropylmalate. alpha-Isopropylmalate + CoA <=> Acetyl-CoA + 3-Methyl-2-oxobutanoic acid + H2O (R01213, EC 2.3.3.13). Catalysed by 2-isopropylmalate synthase: ABK1_0515.
alpha-Isopropylmalate => (2R,3S)-3-Isopropylmalate. (2R,3S)-3-Isopropylmalate <=> alpha-Isopropylmalate (R10170, EC 4.2.1.33). Catalysed by 3-isopropylmalate/(R)-2-methylmalate dehydratase large subunit: ABK1_0457; 3-isopropylmalate/(R)-2-methylmalate dehydratase small subunit: ABK1_0458.
(2R,3S)-3-Isopropylmalate => 4-Methyl-2-oxopentanoate. (2R,3S)-3-Isopropylmalate + NAD+ <=> 4-Methyl-2-oxopentanoate + CO2 + NADH + H+ (R10052, EC 1.1.1.85). Catalysed by 3-isopropylmalate dehydrogenase: ABK1_0460.
L-Aspartate <=> Oxaloacetate. L-Aspartate + 2-Oxoglutarate <=> Oxaloacetate + L-Glutamate (R00355, EC 2.6.1.1). Catalysed by aspartate aminotransferase: ABK1_2840.
L-Aspartate => L-Alanine. L-Aspartate <=> L-Alanine + CO2 (R00397, EC 4.1.1.12). Catalysed by aspartate 4-decarboxylase: ABK1_1281.
L-Glutamate => L-Glutamine. ATP + L-Glutamate + Ammonia <=> ADP + Orthophosphate + L-Glutamine (R00253, EC 6.3.1.2). Catalysed by glutamine synthetase: ABK1_1574.
L-Glutamine => L-Glutamate. 2 L-Glutamate + NADP+ <=> L-Glutamine + 2-Oxoglutarate + NADPH + H+ (R00114, EC 1.4.1.13). Catalysed by glutamate synthase (NADPH) large chain: ABK1_3437; glutamate synthase (NADPH) small chain: ABK1_3436.
Glycine <=> L-Serine. 5,10-Methylenetetrahydrofolate + Glycine + H2O <=> Tetrahydrofolate + L-Serine (R00945, EC 2.1.2.1). Catalysed by glycine hydroxymethyltransferase: ABK1_1181.
L-Serine => Pyruvate. L-Serine <=> Pyruvate + Ammonia (R00220, EC 4.3.1.17, 4.3.1.19). Catalysed by L-serine dehydratase: ABK1_1782; threonine dehydratase: ABK1_2494, ABK1_3094.
2-Oxoglutarate <=> L-Glutamate. L-Alanine + 2-Oxoglutarate <=> Pyruvate + L-Glutamate (R00258, EC 2.6.1.2). Catalysed by alanine-synthesizing transaminase: ABK1_1961.
(S)-1-Pyrroline-5-carboxylate => L-Proline. L-Proline + NAD+ <=> (S)-1-Pyrroline-5-carboxylate + NADH + H+ (R01248, EC 1.5.1.2). Catalysed by pyrroline-5-carboxylate reductase: ABK1_0650, ABK1_1665.
O-Phospho-L-serine => L-Cysteine. O-Phospho-L-serine + Hydrogen sulfide <=> L-Cysteine + Orthophosphate (R07274, EC 2.5.1.47). Catalysed by cysteine synthase: ABK1_0205.
O-Acetyl-L-serine => S-Sulfo-L-cysteine. O-Acetyl-L-serine + Thiosulfate <=> S-Sulfo-L-cysteine + Acetate (R03132, EC 2.5.1.144). Catalysed by S-sulfo-L-cysteine synthase (O-acetyl-L-serine-dependent): ABK1_0616.
L-Histidinol => L-Histidine. L-Histidinol + 2 NAD+ + H2O <=> L-Histidine + 2 NADH + 2 H+ (R01158, EC 1.1.1.23). Catalysed by histidinol dehydrogenase: ABK1_0669.
L-Leucine <=> 4-Methyl-2-oxopentanoate. L-Leucine + 2-Oxoglutarate <=> 4-Methyl-2-oxopentanoate + L-Glutamate (R01090, EC 2.6.1.42). Catalysed by branched-chain amino acid aminotransferase: ABK1_3208.

The pathway described above: Biosynthesis of amino acids - Acinetobacter baumannii 1656-2
KEGG pathway abx01230
Class: Pathway map

This map presents a modular architecture of the biosynthesis pathways of twenty amino acids, which may be viewed as consisting of the core part and its extensions. The core part is the KEGG module for conversion of three-carbon compounds from glyceraldehyde-3P to pyruvate, together with the pathways around serine and glycine. This KEGG module is the most conserved one in the KEGG MODULE database and is found in almost all the completely sequenced genomes. The extensions are the pathways containing the reaction modules RM001, RM033, RM032, and RM002 for biosynthesis of branched-chain amino acids (left) and basic amino acids (bottom), and the pathways for biosynthesis of histidine and aromatic amino acids (top right). It is interesting to note that the so-called essential amino acids that cannot be synthesized in human and other organisms generally appear in these extensions. Furthermore, the bottom extension of basic amino acids appears to be most divergent containing multiple pathways for lysine biosynthesis and multiple gene sets for arginine biosynthesis.

## Modules complete in this genome
Valine/isoleucine biosynthesis, pyruvate => valine / 2-oxobutanoate => isoleucine (M00019)
Serine biosynthesis, glycerate-3P => serine (M00020)
Cysteine biosynthesis, serine => cysteine (M00021)
Shikimate pathway, phosphoenolpyruvate + erythrose-4P => chorismate (M00022)
Tryptophan biosynthesis, chorismate => tryptophan (M00023)
Phenylalanine biosynthesis, chorismate => phenylpyruvate => phenylalanine (M00024)
Histidine biosynthesis, PRPP => histidine (M00026)
Ornithine biosynthesis, glutamate => ornithine (M00028)
Tyrosine biosynthesis, chorismate => arogenate => tyrosine (M00040)
Citrate cycle, first carbon oxidation, oxaloacetate => 2-oxoglutarate (M00010)
PRPP biosynthesis, ribose-5P => PRPP (M00005)
Pentose phosphate pathway, non-oxidative phase, fructose-6P => ribose-5P (M00007)
Proline biosynthesis, glutamate => proline (M00015)
Lysine biosynthesis, succinyl-DAP pathway, aspartate => lysine (M00016)
Threonine biosynthesis, aspartate => homoserine => threonine (M00018)
Isoleucine biosynthesis, threonine => 2-oxobutanoate => isoleucine (M00570)
Leucine biosynthesis, 2-oxoisovalerate => 2-oxoisocaproate (M00432)
Arginine biosynthesis, ornithine => arginine (M00844)
